Biotin metabolism in Staphylococcus aureus M0404
Subsystem of AGORA2 Staphylococcus aureus M0404, a genome-scale metabolic model of Staphylococcus aureus M0404, version 2.01. It holds 4 reactions and 5 genes.

reaction | equation | compartment | EC | gene rule | PMID
AOXSr: 8-amino-7-oxononanoate synthase | L-alanine + H+ + Pimeloyl-CoA <-> 8-Amino-7-oxononanoate + CO2 + CoA | cytosol | 2.3.1.47 | - | -
AMAOTr: adenosylmethionine-8-amino-7-oxononanoate transaminase | 8-Amino-7-oxononanoate + S-Adenosyl-L-methionine <-> S-Adenosyl-4-methylthio-2-oxobutanoate + 7,8-Diaminononanoate | cytosol | 2.6.1.62 | 1224929.3.2143.peg | -
BTNCLi: biotin-carboxyl-carrier-protein:carbon-dioxide ligase (ADP-forming) | Holocarboxylase (biotin covalent bound to Lys residue of apoC) + ATP + Bicarbonate -> ADP + Carboxybiotin-carboxyl-carrier protein + H+ + phosphate | cytosol | - | B962_RS09805 and B962_RS10510 and unknown gene and B962_RS10505 | -
BTS4: Biotin synthase | S-Adenosyl-L-methionine + Dethiobiotin + Sulfur -> Biotin + 5-Deoxyadenosine + H+ + L-methionine | cytosol | 2.8.1.6 | 1224929.3.2142.peg | -

Genes: 1224929.3.2143.peg, B962_RS09805, B962_RS10510, B962_RS10505, 1224929.3.2142.peg